Histidine metabolism in Clostridioides difficile M120
Subsystem of 699035.5 (emmamglass/PATHGENN), a genome-scale metabolic model of Clostridioides difficile M120. It holds 13 reactions and 20 genes.
The model file names no subsystems; reactions are grouped by the subsystem or pathway that their identifiers have in BiGG, VMH, KEGG or MetaCyc, so a group may be only a fragment of its pathway.
Identifiers like cdf:CD630_15470 are KEGG genes, often of other species, which seem to stand in for this genome's matching genes.

1. Phosphoribosyladenosine Triphosphate:Pyrophosphate Phosphoribosyltransferase (rxn19213_c), EC 2.4.2.17
   ATP + PRPP => PPi + H+ + Phosphoribosyl-ATP  (cytosol)
   Genes: cdf:CD630_15470 or cdf:CD630_15480

2. Phosphoribosyl-Atp Pyrophosphatase (rxn19898_c), EC 3.6.1.31
   Phosphoribosyl-ATP + H2O => Phosphoribosyl-AMP + PPi + 2 H+  (cytosol)
   Genes: cdf:CD630_15540

3. 1-(5-phospho-D-ribosyl)-AMP 1,6-hydrolase (rxn30697_c), EC 3.5.4.19
   H2O + Phosphoribosyl-AMP <=> phosphoribosylformiminoaicar-phosphate  (cytosol)
   Genes: cdf:CD630_15540

4. 1-(5-Phosphoribosyl)-5-[(5-Phosphoribosylamino)Methylideneamino]Imidazole-4-Carboxamide Ketol-Isomerase (rxn20608_c), EC 5.3.1.16
   phosphoribosylformiminoaicar-phosphate <=> phosphoribulosylformimino-AICAR-phosphate  (cytosol)
   Genes: cdf:CD630_15520

5. GLUTAMIDOTRANS-RXN (rxn19830_c), EC 2.4.2.-, 4.1.3.-, 4.3.2.10
   phosphoribulosylformimino-AICAR-phosphate + L-Glutamine => D-erythro-imidazol-glycerol-phosphate + L-Glutamate + H+ + AICAR  (cytosol)
   Genes: cdf:CD630_15510 or cdc:CD196_1425

6. 5-Amino-2-oxopentanoate:2-oxoglutarate aminotransferase (rxn38148_c), EC 2.6.1.9
   imidazole acetol-phosphate + L-Glutamate <=> L-histidinol-phosphate + 2-Oxoglutarate  (cytosol)
   Genes: cdf:CD630_22000 or tep:TepRe1_2041 or cdf:CD630_15490

7. HISTIDPHOS-RXN (rxn30698_c), EC 3.1.3.15
   H2O + L-histidinol-phosphate => L-Histidinol + Phosphate  (cytosol)
   Genes: bfi:CIY_04910 or meku:HUW50_06775 or cdf:CD630_10690 or cdc:CD196_0683 or cdf:CD630_21910

8. Histidinol dehydrogenase (rxn19896_c), EC 1.1.1.23
   NAD + L-Histidinol <=> NADH + H+ + L-Histidinal  (cytosol)
   Genes: cdf:CD630_15820

9. Histidinal dehydrogenase (rxn19892_c), EC 1.1.1.23
   L-Histidinal + H2O + NAD <=> L-Histidine + NADH + 2 H+  (cytosol)
   Genes: cdf:CD630_15820

10. 5-Formiminotetrahydrofolate:L-glutamate N-formiminotransferase (rxn01641_c), EC 2.1.2.5
   5-Formiminotetrahydrofolate + L-Glutamate <=> Tetrahydrofolate + N-Formimino-L-glutamate  (cytosol)
   Genes: ttr:Tter_0694

11. D-erythro-1-(Imidazol-4-yl)glycerol 3-phosphate hydro-lyase (rxn30708_c), EC 4.2.1.19
   D-erythro-imidazol-glycerol-phosphate => H2O + imidazole acetol-phosphate  (cytosol)
   Genes: cdf:CD630_15500

12. 4-imidazolone-5-propanoate amidohydrolase (rxn01642_c), EC 3.5.2.7
   4-Imidazolone-5-propanoate + H2O => N-Formimino-L-glutamate  (cytosol)
   Genes: tpk:JO40_03860 or abi:Aboo_1291

13. Imidazole acetaldehyde:NAD+ oxidoreductase (rxn32516_c), EC 1.2.1.3
   Imidazole acetaldehyde + H2O + NAD <=> 4-Imidazoleacetate + NADH + 2 H+  (cytosol)
   Genes: cdc:CD196_2070